2702.348 (emmamglass/Gardnerella_Pangenome): Arginine and proline metabolism
Organism: Gardnerella vaginalis
16 reactions and 17 genes.
The model file names no subsystems; reactions are grouped by the subsystem or pathway that their identifiers have in BiGG, VMH, KEGG or MetaCyc, so a group may be only a fragment of its pathway.
Identifiers like lagg:B0E33_10030 are KEGG genes, often of other species, which seem to stand in for this genome's matching genes.

1. 4-Guanidinobutanamide amidohydrolase (rxn38142_c), EC 3.5.1.4
   4-Guanidinobutanamide + H2O → 4-Guanidinobutanoate + NH3  (cytosol)
   Genes: lagg:B0E33_10030 or lmu:LBLM1_05515 or vei:Veis_0353

2. rxn05124 (rxn05124_c), EC 1.4.3.-, 1.4.3.M3
   O2 + gamma-L-Glutamylputrescine + H2O → gamma-glutamyl-gamma-butyraldehyde + H2O2 + NH3  (cytosol)
   Genes: bac:BamMC406_5161

3. L-Ornithine Ammonia-Lyase (Cyclizing; L-Proline-Forming) (rxn00471_c), EC 4.3.1.12
   Ornithine → L-Proline + NH3  (cytosol)
   Genes: car:cauri_1343

4. rxn05776 (rxn05776_c), EC 3.4.11.5
   L-Proline → H2O  (cytosol)
   Genes: lrt:LRI_0340

5. 1-pyrroline-5-carboxylate reductase (rxn38909_c), EC 1.5.1.2
   NADP + L-Proline ⇌ 1-Pyrroline-5-carboxylate + NADPH + 2 H+  (cytosol)
   Genes: lrr:N134_01810

6. 1-pyrroline-5-carboxylate reductase (rxn38910_c), EC 1.5.1.2
   NAD + L-Proline ⇌ NADH + 2 H+ + 1-Pyrroline-5-carboxylate  (cytosol)
   Genes: lrr:N134_01810

7. ARGININE-DEIMINASE-RXN (rxn33448_c), EC 3.5.3.6
   L-Arginine + H2O → NH3 + Citrulline  (cytosol)
   Genes: lre:Lreu_0445

8. Creatinine iminohydrolase (rxn02090_c), EC 3.5.4.1, 3.5.4.21
   Creatinine + H2O + H+ ⇌ N-Methylhydantoin + NH3  (cytosol)
   Genes: sfa:Sfla_2548 or lru:HMPREF0538_21437 or plen:EIM92_03360

9. L-erythro-4-Hydroxyglutamate:2-oxoglutarate aminotransferase (rxn32253_c), EC 2.6.1.1, 2.6.1.23
   (2S,4R)-2-amino-4-hydroxypentanedioate + 2-Oxoglutarate ⇌ (2R)-2-hydroxy-4-oxopentanedioate + L-Glutamate  (cytosol)
   Genes: barb:AOA66_0838

10. ATP-L-glutamate 5-phosphotransferase (rxn38123_c), EC 2.7.2.11
   ATP + L-Glutamate ⇌ ADP + L-Glutamyl 5-phosphate  (cytosol)
   Genes: lre:Lreu_0346

11. Glutamate-5-Semialdehyde Dehydrogenase, Glyoxysome (rxn34567_c), EC 1.2.1.41
   L-Glutamyl 5-phosphate + NADPH + H+ → L-Glutamate5-semialdehyde + NADP + Phosphate  (cytosol)
   Genes: lrr:N134_01815

12. Creatinine amidohydrolase (rxn01374_c), EC 3.5.2.10
   Creatinine + H2O ⇌ Creatine  (cytosol)
   Genes: crs:FQB35_12790

13. HPROa (rxn30397_c), EC 1.5.1.2
   trans-4-Hydroxy-L-proline + NAD ⇌ 3-Hydroxy-L-1-pyrroline-5-carboxylate + NADH + 2 H+  (cytosol)
   Genes: lrr:N134_01810

14. L-hydroxyproline dehydrogenase (NADP) (rxn30398_c), EC 1.5.1.2
   NADP + trans-4-Hydroxy-L-proline ⇌ NADPH + 2 H+ + 3-Hydroxy-L-1-pyrroline-5-carboxylate  (cytosol)
   Genes: lrr:N134_01810

15. Urea-1-carboxylate amidohydrolase (rxn00002_c), EC 3.5.1.54
   Allophanate + H2O + 3 H+ → 2 CO2 + 2 NH3  (cytosol)
   Genes: ndp:E2C04_14660

16. Carbamoyl-phosphate:L-ornithine carbamoyltransferase (rxn28051_c), EC 2.1.3.3
   Ornithine + Carbamoylphosphate → Phosphate + H+ + Citrulline  (cytosol)
   Genes: lru:HMPREF0538_21647